KBase model GCF_000827125.1: Methane metabolism
Organism: Geoalkalibacter subterraneus
3 reactions and 4 genes.
The model file names no subsystems; reactions are grouped by the subsystem or pathway that their identifiers have in BiGG, VMH, KEGG or MetaCyc, so a group may be only a fragment of its pathway.

reaction | equation | compartment | EC | gene rule | PMID
ATP:D-fructose-6-phosphate 1-phosphotransferase | ATP + D-fructose-6-phosphate <=> ADP + H+ + D-fructose-1,6-bisphosphate | cytosol | 2.7.1.11 | GSUB_RS04515 and GSUB_RS02655 | -
D-Fructose-1,6-bisphosphate 1-phosphohydrolase | H2O + D-fructose-1,6-bisphosphate => Phosphate + D-fructose-6-phosphate | cytosol | 3.1.3.11 | GSUB_RS05915 | -
D-fructose-1,6-bisphosphate D-glyceraldehyde-3-phosphate-lyase (glycerone-phosphate-forming) | D-fructose-1,6-bisphosphate <=> Glycerone-phosphate + Glyceraldehyde3-phosphate | cytosol | 4.1.2.13 | GSUB_RS13260 | -

Genes: GSUB_RS04515, GSUB_RS02655, GSUB_RS05915, GSUB_RS13260